One subsystem of Model Exported from COBRA Toolbox (hongzhonglu/yeast_GEM_multi_omics_analysis), a genome-scale metabolic model of Saccharomyces cerevisiae S288C: 21 reactions and 14 genes.

- D-erythrose 4-phosphate + H2O + phosphoenolpyruvate -> 7-phospho-2-dehydro-3-deoxy-D-arabino-heptonic acid + phosphate in the cytoplasm. 2-deoxy-D-arabino-heptulosonate 7-phosphate synthetase, encoded by ARO3 or ARO4.
- D-erythrose 4-phosphate + H2O + phosphoenolpyruvate -> 7-phospho-2-dehydro-3-deoxy-D-arabino-heptonic acid + phosphate in the cytoplasm. 3-deoxy-D-arabino-heptulosonate 7-phosphate synthetase, encoded by ARO4 or ARO3.
- 7-phospho-2-dehydro-3-deoxy-D-arabino-heptonic acid -> 3-dehydroquinate + phosphate in the cytoplasm. 3-dehydroquinate synthase, encoded by ARO1.
- 3-dehydroquinate -> 3-dehydroshikimate + H2O in the cytoplasm. 3-dehydroquinate dehydratase, encoded by ARO1.
- 3-dehydroshikimate + H+ + NADPH -> NADP(+) + shikimate in the cytoplasm. shikimate dehydrogenase, encoded by ARO1.
- NADP(+) + prephenate -> 3-(4-hydroxyphenyl)pyruvate + CO2 + NADPH in the cytoplasm. prephenate dehydrogenase (NADP), encoded by TYR1.
- 3-(4-hydroxyphenyl)pyruvate + L-alanine <-> L-tyrosine + pyruvate in the cytoplasm. tyrosine transaminase, encoded by ARO9.
- L-phenylalanine + pyruvate <-> keto-phenylpyruvate + L-alanine in the cytoplasm. phenylalanine transaminase, encoded by ARO9. MetaNetX ID curated (PR #220) | KEGG ID curated (PR #220)
- 2-oxoglutarate + L-phenylalanine <-> keto-phenylpyruvate + L-glutamate in the cytoplasm. phenylalanine transaminase, encoded by ARO8. MetaNetX ID curated (PR #220)
- keto-phenylpyruvate + L-tryptophan -> indole-3-pyruvate + L-phenylalanine in the cytoplasm. tryptophan transaminase, encoded by ARO9.
- ATP + shikimate -> 3-phosphoshikimic acid + ADP + H+ in the cytoplasm. shikimate kinase, encoded by ARO1.
- 3-phosphoshikimic acid + phosphoenolpyruvate -> 5-O-(1-carboxyvinyl)-3-phosphoshikimic acid + phosphate in the cytoplasm. 3-phosphoshikimate 1-carboxyvinyltransferase, encoded by ARO1.
- 5-O-(1-carboxyvinyl)-3-phosphoshikimic acid -> chorismate + phosphate in the cytoplasm. chorismate synthase, encoded by ARO2.
- chorismate + L-glutamine -> anthranilate + H+ + L-glutamate + pyruvate in the cytoplasm. anthranilate synthase, encoded by TRP2 and TRP3.
- anthranilate + PRPP -> diphosphate + N-(5-phospho-beta-D-ribosyl)anthranilate in the cytoplasm. anthranilate phosphoribosyltransferase, encoded by TRP4.
- N-(5-phospho-beta-D-ribosyl)anthranilate -> 1-(2-carboxyphenylamino)-1-deoxy-D-ribulose 5-phosphate in the cytoplasm. phosphoribosylanthranilate isomerase, encoded by TRP1.
- 1-(2-carboxyphenylamino)-1-deoxy-D-ribulose 5-phosphate + H+ -> 1-C-(indol-3-yl)glycerol 3-phosphate + CO2 + H2O in the cytoplasm. indole-3-glycerol-phosphate synthase, encoded by TRP3.
- 1-C-(indol-3-yl)glycerol 3-phosphate + L-serine -> glyceraldehyde 3-phosphate + H2O + L-tryptophan in the cytoplasm. tryptophan synthase (indoleglycerol phosphate), encoded by TRP5.
- 2-oxoglutarate + L-tryptophan -> indole-3-pyruvate + L-glutamate in the cytoplasm. tryptophan transaminase, encoded by ARO8.
- chorismate -> prephenate in the cytoplasm. chorismate mutase, encoded by ARO7.
- H+ + prephenate -> CO2 + H2O + keto-phenylpyruvate in the cytoplasm. prephenate dehydratase, encoded by PHA2. MetaNetX ID curated (PR #220)

Subsystem: Phenylalanine, tyrosine and tryptophan biosynthesis